Glycerophospholipid metabolism in an organism or community that the file does not name
Subsystem of target_model_Cluster22_t1pks (kaist-sbml/gem), a genome-scale metabolic model of an organism or community that the file does not name. It holds 3 reactions and 13 genes.

reaction | equation | compartment | EC | gene rule | PMID
CTP:phosphatidate cytidyltransferase | a 1,2-diacylglycerol-3-phosphate + CTP + H+ ⇌ Diphosphate + a CDP-diacylglycerol | cytoplasm | - | XNR_RS06475 or XNR_RS06480 | -
phosphatidylcholine 2-acylhydrolase | phosphatidylcholine + H2O ⇌ H+ + LPC + fatty acid | cytoplasm | - | XNR_RS02485 or XNR_RS27535 or XNR_RS22330 or XNR_RS09850 or XNR_RS08755 or XNR_RS12360 or XNR_RS11405 or XNR_RS02435 or XNR_RS05475 or XNR_RS01275 or XNR_RS25305 | -
phosphatidylethanolamine 2-acylhydrolase | LPE + fatty acid ⇌ phosphatidylethanolamine zwitterion + H2O | cytoplasm | - | XNR_RS02485 or XNR_RS27535 or XNR_RS22330 or XNR_RS09850 or XNR_RS08755 or XNR_RS12360 or XNR_RS11405 or XNR_RS02435 or XNR_RS05475 or XNR_RS01275 or XNR_RS25305 | -

Genes: XNR_RS06475, XNR_RS06480, XNR_RS02485, XNR_RS27535, XNR_RS22330, XNR_RS09850, XNR_RS08755, XNR_RS12360, XNR_RS11405, XNR_RS02435, XNR_RS05475, XNR_RS01275, XNR_RS25305